Tryptophan metabolism in Salmonella enterica subsp enterica serovar Agona str 37 F 02
Subsystem of AGORA2 Salmonella enterica subsp enterica serovar Agona str 37 F 02, a genome-scale metabolic model of Salmonella enterica subsp enterica serovar Agona str 37 F 02, version 2.01. It holds 16 reactions and 26 genes.

1. 5-Hydroxy-L-Tryptophan Decarboxy-Lyase (5HLTDL), EC 4.1.1.28
   5-hydroxy-L-tryptophan + H+ → CO2 + Serotonin  (cytosol)
   Genes: WP_001005548.1 or SA37_RS20725

2. 5-Hydroxykynurenamine Decarboxy-Lyase (5HXKYNDCL), EC 4.1.1.28
   5-hydroxykynurenine + H+ → 5-Hydroxykynurenamine + CO2  (cytosol)
   Genes: SA37_RS20725 or WP_001005548.1

3. Acetyl Coenzyme A C-Acetyltransferase (ACACT1r), EC 2.3.1.9
   2 Acetyl-CoA ⇌ Acetoacetyl-CoA + CoA  (cytosol)
   Genes: (SA37_RS18875 or WP_000438781.1 or WP_001248128.1 or SA37_RS23775) or (WP_000665980.1 or SA37_RS18875 or SA37_RS06965 or SA37_RS23775)

4. anthranilate synthase (ANS), EC 4.1.3.27
   chorismate + L-glutamine → anthranilate + L-glutamate + H+ + Pyruvate  (cytosol)
   Genes: 1265651.3.4286_2_5.peg or 1265651.3.4287_1.peg

5. anthranilate phosphoribosyltransferase (ANPRT), EC 2.4.2.18
   anthranilate + 5-Phospho-alpha-D-ribose 1-diphosphate → Diphosphate + N-(5-Phospho-D-ribosyl)anthranilate  (cytosol)
   Genes: 1265651.3.4286_2_5.peg

6. phosphoribosylanthranilate isomerase (PRAI), EC 5.3.1.24
   N-(5-Phospho-D-ribosyl)anthranilate ⇌ 1-(2-Carboxyphenylamino)-1-deoxy-D-ribulose 5-phosphate  (cytosol)
   Genes: 1265651.3.4285_9_6.peg

7. indole-3-glycerol-phosphate synthase (IGPS), EC 4.1.1.48
   1-(2-Carboxyphenylamino)-1-deoxy-D-ribulose 5-phosphate + H+ → C-(3-Indolyl)-glycerol 3-phosphate + CO2 + H2O  (cytosol)
   Genes: 1265651.3.4285_9_6.peg

8. tryptophan synthase (indoleglycerol phosphate) (TRPS1), EC 4.2.1.20
   C-(3-Indolyl)-glycerol 3-phosphate + L-serine → Glyceraldehyde 3-phosphate + H2O + L-tryptophan  (cytosol)
   Genes: 1265651.3.4283_10.peg or 1265651.3.4284_11.peg

9. (1S,2R)-1-C-(indol-3-yl)glycerol 3-phosphate (TRPS3r), EC 4.2.1.20
   C-(3-Indolyl)-glycerol 3-phosphate ⇌ Glyceraldehyde 3-phosphate + Indole  (cytosol)
   Genes: (SA37_RS25970 and SA37_RS25965) or SA37_RS15365

10. tryptophan synthase (indole) (TRPS2), EC 4.2.1.122, 4.2.1.20
   Indole + L-serine → H2O + L-tryptophan  (cytosol)
   Genes: (SA37_RS25965 and SA37_RS25970) or SA37_RS15365

11. L-Tryptophan Decarboxy-Lyase (LTDCL), EC 4.1.1.28
   H+ + L-tryptophan → CO2 + Tryptamine  (cytosol)
   Genes: SA37_RS20725 or WP_001005548.1

12. anthranilate synthase 2 (ANS2), EC 4.1.3.27
   chorismate + Ammonium → anthranilate + H2O + H+ + Pyruvate  (cytosol)
   Genes: (SA37_RS25980 and SA37_RS25985) or SA37_RS15385

13. 5-(2-Formylethyl)-4,6-dihydroxypicolinate: NADP+ Oxidoreductase (FEDHPNTOR)
   5-(beta-Formylethyl)-4,6-dihydroxypicolinate + H2O + NADP+ ⇌ 5-(beta-Carboxyethyl)-4,6-dihydroxypicolinate + 2 H+ + NADPH  (cytosol)
   Genes: SA37_RS10005 or WP_001289141.1 or WP_000799940.1

14. 5-(2-Formylethyl)-4,6-dihydroxypicolinate: NAD+ Oxidoreductase (FEDHPOR)
   5-(beta-Formylethyl)-4,6-dihydroxypicolinate + H2O + NAD+ ⇌ 5-(beta-Carboxyethyl)-4,6-dihydroxypicolinate + 2 H+ + NADH  (cytosol)
   Genes: WP_001289141.1 or WP_000799940.1 or SA37_RS10005

15. Catalase (HMR_4227), EC 1.11.1.6
   2 3-hydroxyanthranilate + 4 O2 → Cinnavalininate + 2 Hydrogen peroxide + 4 H+ + 2 superoxide  (cytosol)
   Genes: SA37_RS20695 or SA37_RS16620 or WP_000019105.1

16. Picolinic Acid Decarboxylase (PCLAD), EC 4.1.1.45
   cis,cis-2-amino-3-(3-oxoprop-1-enyl)but-2-enedioate + H+ → 2-aminomuconate 6-semialdehyde(1-) + CO2  (cytosol)
   Genes: WP_001265689.1

Genes: WP_001005548.1, SA37_RS20725, SA37_RS18875, WP_000438781.1, WP_001248128.1, SA37_RS23775, WP_000665980.1, SA37_RS06965, 1265651.3.4286_2_5.peg, 1265651.3.4287_1.peg, SA37_RS25980, SA37_RS25985, SA37_RS15385, SA37_RS10005, WP_001289141.1, WP_000799940.1, SA37_RS20695, SA37_RS16620, WP_000019105.1, 1265651.3.4285_9_6.peg, WP_001265689.1, 1265651.3.4283_10.peg, 1265651.3.4284_11.peg, SA37_RS25965, SA37_RS25970, SA37_RS15365